v7_tac125_gg_growth_bounds (mdziurzynski/tac125_to_pytfa): Valine, leucine and isoleucine biosynthesis
Organism: an organism or community that the file does not name
11 reactions and 9 genes.
The model file names no subsystems; reactions are grouped by the subsystem or pathway that their identifiers have in BiGG, VMH, KEGG or MetaCyc, so a group may be only a fragment of its pathway.

1. 2-Isopropylmalate hydro-lyase (rxn02789), EC 4.2.1.33
   2-Isopropylmalate <=> H2O + 2-Isopropylmaleate  (cytosol)
   Genes: PSHA_RS14190 and PSHA_RS14195

2. 3-Isopropylmalate hydro-lyase (rxn02811), EC 4.2.1.33
   3-Isopropylmalate <=> H2O + 2-Isopropylmaleate  (cytosol)
   Genes: PSHA_RS14190 and PSHA_RS14195

3. 3-Carboxy-3-hydroxy-4-methylpentanoate 3-methyl-2-oxobutanoate-lyase (rxn00902), EC 4.1.3.12
   CoA + H+ + 2-Isopropylmalate <=> H2O + Acetyl-CoA + 3-Methyl-2-oxobutanoate  (cytosol)
   Genes: PSHA_RS14205

4. L-Valine:pyruvate aminotransferase (rxn00904), EC 2.6.1.66
   Pyruvate + L-Valine <=> L-Alanine + 3-Methyl-2-oxobutanoate  (cytosol)
   Genes: PSHA_RS08355

5. (S)-2-Aceto-2-hydroxybutanoate:NADP+ oxidoreductase (isomerizing) (rxn03436), EC 1.1.1.86
   2-Aceto-2-hydroxybutanoate <=> (R)-3-Hydroxy-3-methyl-2-oxopentanoate  (cytosol)
   Genes: PSHA_RS04145

6. (R)-2,3-Dihydroxy-3-methylpentanoate:NADP+ oxidoreductase (rxn03435), EC 1.1.1.86
   NADP + 2,3-Dihydroxy-3-methylvalerate <=> NADPH + H+ + (R)-3-Hydroxy-3-methyl-2-oxopentanoate  (cytosol)
   Genes: PSHA_RS04145

7. L-Isoleucine:NAD+ oxidoreductase(deaminating) (rxn01573), EC 1.4.1.9
   H2O + NAD + L-Isoleucine <=> NADH + NH3 + H+ + 3MOP  (cytosol)
   Genes: PSHA_RS05790

8. (R)-2,3-Dihydroxy-3-methylbutanoate:NADP+ oxidoreductase (rxn03068), EC 1.1.1.86
   NADP + 2,3-Dihydroxy-isovalerate <=> NADPH + H+ + 2-Oxo-3-hydroxyisovalerate  (cytosol)
   Genes: PSHA_RS04145

9. (R)-2,3-Dihydroxy-3-methylpentanoate hydro-lyase (rxn03437), EC 4.2.1.9
   2,3-Dihydroxy-3-methylvalerate => H2O + 3MOP  (cytosol)
   Genes: PSHA_RS13610 or PSHA_RS15485

10. 3-Isopropylmalate:NAD+ oxidoreductase (rxn03062), EC 1.1.1.85
   NAD + 3-Isopropylmalate <=> NADH + H+ + 2-isopropyl-3-oxosuccinate  (cytosol)
   Genes: AUTOCOMPLETION

11. 2-Oxo-4-methyl-3-carboxypentanoate decarboxylation (rxn01208)
   H+ + 2-isopropyl-3-oxosuccinate => CO2 + 4MOP  (cytosol)
   Genes: none (spontaneous)

Genes: PSHA_RS14190, PSHA_RS14195, PSHA_RS14205, PSHA_RS04145, PSHA_RS05790, PSHA_RS08355, PSHA_RS13610, PSHA_RS15485, AUTOCOMPLETION